A KEGG organism pathway
Organism: Trichosporon asahii var. asahii (Eukaryotes > Fungi > Basidiomycetes > Tremellomycetes) (part 3 of 8)
Genes are placed on KEGG's reference pathway by orthology. The organism may not use every step.

Reaction sequence 32:
3) D-Glucose 1-phosphate <=> UDP-glucose. UTP + D-Glucose 1-phosphate <=> Diphosphate + UDP-glucose (R00289, EC 2.7.7.9). Catalysed by UTP--glucose-1-phosphate uridylyltransferase: A1Q1_07213.

Reaction sequence 33:
1) Phosphatidylethanolamine <=> Phosphatidyl-N-methylethanolamine. S-Adenosyl-L-methionine + Phosphatidylethanolamine <=> S-Adenosyl-L-homocysteine + Phosphatidyl-N-methylethanolamine (R02056, EC 2.1.1.17). Catalysed by phosphatidylethanolamine/phosphatidyl-N-methylethanolamine N-methyltransferase: A1Q1_01669; phosphatidylethanolamine N-methyltransferase: A1Q1_06599.
2) Phosphatidyl-N-methylethanolamine <=> Phosphatidyl-N-dimethylethanolamine. S-Adenosyl-L-methionine + Phosphatidyl-N-methylethanolamine <=> S-Adenosyl-L-homocysteine + Phosphatidyl-N-dimethylethanolamine (R03424, EC 2.1.1.71). Catalysed by phosphatidylethanolamine/phosphatidyl-N-methylethanolamine N-methyltransferase: A1Q1_01669.
3) Phosphatidyl-N-dimethylethanolamine <=> Phosphatidylcholine. S-Adenosyl-L-methionine + Phosphatidyl-N-dimethylethanolamine <=> S-Adenosyl-L-homocysteine + Phosphatidylcholine (R01320, EC 2.1.1.71). Catalysed by phosphatidylethanolamine/phosphatidyl-N-methylethanolamine N-methyltransferase: A1Q1_01669.

Reaction sequence 34:
1) Phosphatidate <=> CDP-diacylglycerol. CTP + Phosphatidate <=> Diphosphate + CDP-diacylglycerol (R01799, EC 2.7.7.41). Catalysed by phosphatidate cytidylyltransferase: A1Q1_02712.
2) CDP-diacylglycerol <=> Phosphatidylserine. CDP-diacylglycerol + L-Serine <=> CMP + Phosphatidylserine (R01800, EC 2.7.8.8). Catalysed by CDP-diacylglycerol---serine O-phosphatidyltransferase: A1Q1_02885.
3) Phosphatidylserine <=> Phosphatidylethanolamine. Phosphatidylserine <=> Phosphatidylethanolamine + CO2 (R02055, EC 4.1.1.65). Catalysed by phosphatidylserine decarboxylase: A1Q1_00716, A1Q1_01347, A1Q1_05192.

Reaction sequence 35:
1) Carbamoyl phosphate + L-Ornithine <=> L-Citrulline. Carbamoyl phosphate + L-Ornithine <=> Orthophosphate + L-Citrulline (R01398, EC 2.1.3.3). Catalysed by ornithine carbamoyltransferase: A1Q1_07077.
2) L-Citrulline + L-Aspartate <=> N-(L-Arginino)succinate. ATP + L-Citrulline + L-Aspartate <=> AMP + Diphosphate + N-(L-Arginino)succinate (R01954, EC 6.3.4.5). Catalysed by argininosuccinate synthase: A1Q1_06006.
3) N-(L-Arginino)succinate <=> L-Arginine + Fumarate. N-(L-Arginino)succinate <=> Fumarate + L-Arginine (R01086, EC 4.3.2.1). Catalysed by argininosuccinate lyase: A1Q1_07061.

Reaction sequence 36 (genes listed for only part of it):
1) D-Glucose 1-phosphate <=> UDP-glucose. Reaction R00289 (A1Q1_07213), as in step 3 of reaction sequence 32.
2) UDP-glucose <=> Amylose. UDP-glucose + Amylose <=> UDP + Amylose (R00292, EC 2.4.1.11). Catalysed by glycogen synthase: A1Q1_02049; glycogenin: A1Q1_01940.
3) From the substrate of step 1: D-Glucose 1-phosphate <=> ADP-glucose. Reaction R00948. No gene is listed for this step.
4) ADP-glucose <=> Amylose. Reaction R02421. No gene is listed for this step.
5) Amylose <=> Starch (R02110, EC 2.4.1.18). Catalysed by 1,4-alpha-glucan branching enzyme: A1Q1_02700.

Reaction sequence 37:
1) D-Mannose <=> D-Mannose 6-phosphate. ATP + D-Mannose <=> ADP + D-Mannose 6-phosphate (R01326, EC 2.7.1.1). Catalysed by hexokinase: A1Q1_08149, A1Q1_08185.
2) D-Mannose 6-phosphate <=> D-Mannose 1-phosphate (R01818, EC 5.4.2.8). Catalysed by phosphomannomutase: A1Q1_03039.
3) D-Mannose 1-phosphate <=> GDP-mannose. GTP + D-Mannose 1-phosphate <=> Diphosphate + GDP-mannose (R00885, EC 2.7.7.13). Catalysed by mannose-1-phosphate guanylyltransferase: A1Q1_01429, A1Q1_02767.

Reaction sequence 38:
1) L-Arginine <=> L-Ornithine. L-Arginine + H2O <=> L-Ornithine + Urea (R00551, EC 3.5.3.1). Catalysed by arginase: A1Q1_07445.
2) L-Ornithine <=> Putrescine. L-Ornithine <=> Putrescine + CO2 (R00670, EC 4.1.1.17). Catalysed by ornithine decarboxylase: A1Q1_08051.

Reaction sequence 39:
1) L-Serine + L-Homocysteine <=> L-Cystathionine. L-Serine + L-Homocysteine <=> L-Cystathionine + H2O (R01290, EC 4.2.1.22). Catalysed by cystathionine beta-synthase: A1Q1_07527.
2) L-Cystathionine <=> L-Cysteine. L-Cystathionine + H2O <=> L-Cysteine + Ammonia + 2-Oxobutanoate (R01001, EC 4.4.1.1). Catalysed by cystathionine gamma-lyase: A1Q1_03879.

Reaction sequence 40:
1) Sphingosine <=> Sphingosine 1-phosphate. Sphingosine + ATP <=> Sphingosine 1-phosphate + ADP (R01926, EC 2.7.1.91). Catalysed by sphingosine kinase: A1Q1_07643.
2) Sphingosine 1-phosphate <=> Ethanolamine phosphate. Sphingosine 1-phosphate <=> Ethanolamine phosphate + Hexadecenal (R06516, EC 4.1.2.27). Catalysed by sphinganine-1-phosphate aldolase: A1Q1_07487.

Reaction sequence 41:
1) Starch <=> D-Glucose 1-phosphate. Starch + Orthophosphate <=> Amylose + D-Glucose 1-phosphate (R02111, EC 2.4.1.1). Catalysed by glycogen phosphorylase: A1Q1_04453; glycogen debranching enzyme: A1Q1_04893.
2) D-Glucose 1-phosphate <=> D-Glucose 6-phosphate (R08639, EC 5.4.2.2). Catalysed by phosphoglucomutase: A1Q1_03359.

Reaction sequence 42:
1) L-Proline <=> (S)-1-Pyrroline-5-carboxylate. L-Proline + Quinone <=> (S)-1-Pyrroline-5-carboxylate + Hydroquinone (R01253, EC 1.5.5.2). Catalysed by proline dehydrogenase: A1Q1_05248, A1Q1_05466.
2) (S)-1-Pyrroline-5-carboxylate <=> L-Glutamate 5-semialdehyde. L-Glutamate 5-semialdehyde <=> (S)-1-Pyrroline-5-carboxylate + H2O (R03314). Non-enzymatic.
3) L-Glutamate 5-semialdehyde <=> L-Glutamate. L-Glutamate 5-semialdehyde + NADP+ + H2O <=> L-Glutamate + NADPH + H+ (R13148, EC 1.2.1.88). Catalysed by 1-pyrroline-5-carboxylate dehydrogenase: A1Q1_05468, A1Q1_05511.

Reaction sequence 43 (genes listed for only part of it):
1) Dolichyl phosphate <=> N-Acetyl-D-glucosaminyldiphosphodolichol. UDP-N-acetyl-alpha-D-glucosamine + Dolichyl phosphate <=> UMP + N-Acetyl-D-glucosaminyldiphosphodolichol (R05969, EC 2.7.8.15). Catalysed by UDP-N-acetylglucosamine--dolichyl-phosphate N-acetylglucosaminephosphotransferase: A1Q1_04923.
2) N-Acetyl-D-glucosaminyldiphosphodolichol <=> N,N'-Chitobiosyldiphosphodolichol. UDP-N-acetyl-D-glucosamine + N-Acetyl-D-glucosaminyldiphosphodolichol <=> UDP + N,N'-Chitobiosyldiphosphodolichol (R05970, EC 2.4.1.141). Catalysed by beta-1,4-N-acetylglucosaminyltransferase: A1Q1_02283.
3) N,N'-Chitobiosyldiphosphodolichol <=> (GlcNAc)2 (Man)1 (PP-Dol)1. GDP-D-mannose + N,N'-Chitobiosyldiphosphodolichol <=> GDP + G00003 (R05972, EC 2.4.1.142). Catalysed by beta-1,4-mannosyltransferase: A1Q1_07303.
4) (GlcNAc)2 (Man)1 (PP-Dol)1 <=> (GlcNAc)2 (Man)2 (PP-Dol)1. GDP-D-mannose + G00003 <=> GDP + G00004 (R05973, EC 2.4.1.132). Catalysed by alpha-1,3/alpha-1,6-mannosyltransferase: A1Q1_01692.
5) (GlcNAc)2 (Man)2 (PP-Dol)1 <=> (GlcNAc)2 (Man)3 (PP-Dol)1. GDP-D-mannose + G00004 <=> GDP + G00005 (R06238, EC 2.4.1.257). Catalysed by alpha-1,3/alpha-1,6-mannosyltransferase: A1Q1_01692.
6) (GlcNAc)2 (Man)3 (PP-Dol)1 <=> (GlcNAc)2 (Man)4 (PP-Dol)1. G00005 + GDP-D-mannose <=> G10526 + GDP (R06127, EC 2.4.1.131). Catalysed by alpha-1,2-mannosyltransferase: A1Q1_05864.
7) (GlcNAc)2 (Man)4 (PP-Dol)1 <=> (GlcNAc)2 (Man)5 (PP-Dol)1. G10526 + GDP-D-mannose <=> G00006 + GDP (R06128, EC 2.4.1.131). Catalysed by alpha-1,2-mannosyltransferase: A1Q1_05864.
8) (GlcNAc)2 (Man)5 (PP-Dol)1 <=> (GlcNAc)2 (Man)6 (PP-Dol)1. Dolichyl phosphate D-mannose + G00006 <=> Dolichyl phosphate + G10595 (R06258, EC 2.4.1.258). Catalysed by alpha-1,3-mannosyltransferase: A1Q1_00798.
9) (GlcNAc)2 (Man)6 (PP-Dol)1 <=> (GlcNAc)2 (Man)7 (PP-Dol)1. Dolichyl phosphate D-mannose + G10595 <=> Dolichyl phosphate + G10596 (R06259, EC 2.4.1.259). Catalysed by alpha-1,2-mannosyltransferase: A1Q1_06816.
10) (GlcNAc)2 (Man)7 (PP-Dol)1 <=> (GlcNAc)2 (Man)8 (PP-Dol)1. Dolichyl phosphate D-mannose + G10596 <=> Dolichyl phosphate + G10597 (R06260, EC 2.4.1.260). Catalysed by alpha-1,6-mannosyltransferase: A1Q1_05444.
11) (GlcNAc)2 (Man)8 (PP-Dol)1 <=> (GlcNAc)2 (Man)9 (PP-Dol)1. Dolichyl phosphate D-mannose + G10597 <=> Dolichyl phosphate + G00007 (R06261, EC 2.4.1.261). Catalysed by alpha-1,2-mannosyltransferase: A1Q1_06816.
12) From the substrate of step 1: Dolichyl phosphate <=> Dolichyl beta-D-glucosyl phosphate. Reaction R01005. No gene is listed for this step.
13) Dolichyl beta-D-glucosyl phosphate + (GlcNAc)2 (Man)9 (PP-Dol)1 <=> (Glc)1 (GlcNAc)2 (Man)9 (PP-Dol)1. Reaction R06262. No gene is listed for this step.
14) (Glc)1 (GlcNAc)2 (Man)9 (PP-Dol)1 <=> (Glc)2 (GlcNAc)2 (Man)9 (PP-Dol)1. Reaction R06263. No gene is listed for this step.
15) (Glc)2 (GlcNAc)2 (Man)9 (PP-Dol)1 <=> (Glc)3 (GlcNAc)2 (Man)9 (PP-Dol)1. Reaction R06264. No gene is listed for this step.

Reaction sequence 44:
1) L-Lysine <=> N6-(L-1,3-Dicarboxypropyl)-L-lysine. N6-(L-1,3-Dicarboxypropyl)-L-lysine + NADP+ + H2O <=> L-Lysine + 2-Oxoglutarate + NADPH + H+ (R00716, EC 1.5.1.8). Catalysed by alpha-aminoadipic semialdehyde synthase: A1Q1_07452.
2) N6-(L-1,3-Dicarboxypropyl)-L-lysine <=> L-2-Aminoadipate 6-semialdehyde. N6-(L-1,3-Dicarboxypropyl)-L-lysine + NAD+ + H2O <=> L-Glutamate + L-2-Aminoadipate 6-semialdehyde + NADH + H+ (R02313, EC 1.5.1.9). Catalysed by alpha-aminoadipic semialdehyde synthase: A1Q1_07452.
3) L-2-Aminoadipate 6-semialdehyde <=> L-2-Aminoadipate. L-2-Aminoadipate 6-semialdehyde + NAD+ + H2O <=> L-2-Aminoadipate + NADH + H+ (R03102, EC 1.2.1.31). Catalysed by aldehyde dehydrogenase family 7 member A1: A1Q1_08027. Alternatively: L-2-Aminoadipate 6-semialdehyde + NADP+ + H2O <=> L-2-Aminoadipate + NADPH + H+ (R03103, EC 1.2.1.31). Catalysed by aldehyde dehydrogenase family 7 member A1: A1Q1_08027.
4) L-2-Aminoadipate <=> 2-Oxoadipate. Reaction R01939 (A1Q1_00184, A1Q1_05529, A1Q1_06907, A1Q1_07720), as in step 5 of reaction sequence 8.
5) 2-Oxoadipate + Enzyme N6-(lipoyl)lysine => [Dihydrolipoyllysine-residue succinyltransferase] S-glutaryldihydrolipoyllysine. 2-Oxoadipate + Enzyme N6-(lipoyl)lysine <=> [Dihydrolipoyllysine-residue succinyltransferase] S-glutaryldihydrolipoyllysine + CO2 (R01940, EC 1.2.4.-). Catalysed by 2-oxoadipate dehydrogenase E1 component: A1Q1_04236. Alternatively: 2-Oxoadipate + Thiamin diphosphate <=> 4-Carboxy-1-hydroxybutyryl-ThPP + CO2 (R13166, EC 1.2.4.-). Catalysed by 2-oxoadipate dehydrogenase E1 component: A1Q1_04236. Then: 4-Carboxy-1-hydroxybutyryl-ThPP + Enzyme N6-(lipoyl)lysine <=> [Dihydrolipoyllysine-residue succinyltransferase] S-glutaryldihydrolipoyllysine + Thiamin diphosphate (R13167, EC 1.2.4.-). Catalysed by 2-oxoadipate dehydrogenase E1 component: A1Q1_04236.
6) [Dihydrolipoyllysine-residue succinyltransferase] S-glutaryldihydrolipoyllysine => Glutaryl-CoA. Glutaryl-CoA + Enzyme N6-(dihydrolipoyl)lysine <=> CoA + [Dihydrolipoyllysine-residue succinyltransferase] S-glutaryldihydrolipoyllysine (R02571, EC 2.3.1.61). Catalysed by 2-oxoglutarate dehydrogenase E2 component (dihydrolipoamide succinyltransferase): A1Q1_05138.
  Alternative to steps 5-6: 2-Oxoadipate <=> Glutaryl-CoA. 2-Oxoadipate + CoA + NAD+ <=> Glutaryl-CoA + CO2 + NADH + H+ (R01933, EC 1.2.1.-). Catalysed by dihydrolipoyl dehydrogenase: A1Q1_08097; 2-oxoglutarate dehydrogenase E2 component (dihydrolipoamide succinyltransferase): A1Q1_05138; 2-oxoadipate dehydrogenase E1 component: A1Q1_04236.
7) New starting compound: Enzyme N6-(dihydrolipoyl)lysine <=> Enzyme N6-(lipoyl)lysine. Reaction R07618 (A1Q1_08097), as in step 6 of reaction sequence 4.
8) From the product of step 6: Glutaryl-CoA <=> Crotonoyl-CoA. Glutaryl-CoA + Electron-transferring flavoprotein <=> Crotonoyl-CoA + Reduced electron-transferring flavoprotein + CO2 (R02488, EC 1.3.8.6). Catalysed by glutaryl-CoA dehydrogenase: A1Q1_06352, A1Q1_07372.
9) Crotonoyl-CoA <=> (S)-3-Hydroxybutanoyl-CoA. Reaction R03026 (A1Q1_02505), as in step 26 of reaction sequence 2.
10) (S)-3-Hydroxybutanoyl-CoA <=> Acetoacetyl-CoA. Reaction R01975 (A1Q1_00338, A1Q1_03023, A1Q1_06701), as in step 27 of reaction sequence 2.

Reaction sequence 45 (genes listed for only part of it):
1) 5-Phospho-alpha-D-ribose 1-diphosphate + L-Glutamine <=> 5-Phosphoribosylamine. 5-Phosphoribosylamine + Diphosphate + L-Glutamate <=> L-Glutamine + 5-Phospho-alpha-D-ribose 1-diphosphate + H2O (R01072, EC 2.4.2.14). Catalysed by amidophosphoribosyltransferase: A1Q1_05072.
2) 5-Phosphoribosylamine <=> 5'-Phosphoribosylglycinamide. ATP + 5-Phosphoribosylamine + Glycine <=> ADP + Orthophosphate + 5'-Phosphoribosylglycinamide (R04144, EC 6.3.4.13). Catalysed by phosphoribosylamine--glycine ligase / phosphoribosylformylglycinamidine cyclo-ligase: A1Q1_03360.
3) 5'-Phosphoribosylglycinamide <=> 5'-Phosphoribosyl-N-formylglycinamide. 10-Formyltetrahydrofolate + 5'-Phosphoribosylglycinamide <=> Tetrahydrofolate + 5'-Phosphoribosyl-N-formylglycinamide (R04325, EC 2.1.2.2). Catalysed by phosphoribosylglycinamide formyltransferase: A1Q1_02730.
4) 5'-Phosphoribosyl-N-formylglycinamide <=> 2-(Formamido)-N1-(5'-phosphoribosyl)acetamidine. ATP + 5'-Phosphoribosyl-N-formylglycinamide + L-Glutamine + H2O <=> ADP + Orthophosphate + 2-(Formamido)-N1-(5'-phosphoribosyl)acetamidine + L-Glutamate (R04463, EC 6.3.5.3). Catalysed by phosphoribosylformylglycinamidine synthase: A1Q1_08105.
5) 2-(Formamido)-N1-(5'-phosphoribosyl)acetamidine <=> Aminoimidazole ribotide. ATP + 2-(Formamido)-N1-(5'-phosphoribosyl)acetamidine <=> ADP + Orthophosphate + Aminoimidazole ribotide (R04208, EC 6.3.3.1). Catalysed by phosphoribosylamine--glycine ligase / phosphoribosylformylglycinamidine cyclo-ligase: A1Q1_03360.
6) Aminoimidazole ribotide <=> 5-Carboxyamino-1-(5-phospho-D-ribosyl)imidazole. Reaction R07404. No gene is listed for this step.
7) 5-Carboxyamino-1-(5-phospho-D-ribosyl)imidazole <=> 1-(5-Phospho-D-ribosyl)-5-amino-4-imidazolecarboxylate. Reaction R07405. No gene is listed for this step.
  Alternative to steps 6-7: Aminoimidazole ribotide <=> 1-(5-Phospho-D-ribosyl)-5-amino-4-imidazolecarboxylate. 1-(5-Phospho-D-ribosyl)-5-amino-4-imidazolecarboxylate <=> Aminoimidazole ribotide + CO2 (R04209, EC 4.1.1.21). Catalysed by phosphoribosylaminoimidazole carboxylase: A1Q1_06001.
8) 1-(5-Phospho-D-ribosyl)-5-amino-4-imidazolecarboxylate <=> 1-(5'-Phosphoribosyl)-5-amino-4-(N-succinocarboxamide)-imidazole. Reaction R04591. No gene is listed for this step.
9) 1-(5'-Phosphoribosyl)-5-amino-4-(N-succinocarboxamide)-imidazole <=> 1-(5'-Phosphoribosyl)-5-amino-4-imidazolecarboxamide. 1-(5'-Phosphoribosyl)-5-amino-4-(N-succinocarboxamide)-imidazole <=> Fumarate + 1-(5'-Phosphoribosyl)-5-amino-4-imidazolecarboxamide (R04559, EC 4.3.2.2). Catalysed by adenylosuccinate lyase: A1Q1_00831.
10) 1-(5'-Phosphoribosyl)-5-amino-4-imidazolecarboxamide <=> 1-(5'-Phosphoribosyl)-5-formamido-4-imidazolecarboxamide. 10-Formyltetrahydrofolate + 1-(5'-Phosphoribosyl)-5-amino-4-imidazolecarboxamide <=> Tetrahydrofolate + 1-(5'-Phosphoribosyl)-5-formamido-4-imidazolecarboxamide (R04560, EC 2.1.2.3). Catalysed by phosphoribosylaminoimidazolecarboxamide formyltransferase / IMP cyclohydrolase: A1Q1_07696.
11) 1-(5'-Phosphoribosyl)-5-formamido-4-imidazolecarboxamide <=> IMP. IMP + H2O <=> 1-(5'-Phosphoribosyl)-5-formamido-4-imidazolecarboxamide (R01127, EC 3.5.4.10). Catalysed by phosphoribosylaminoimidazolecarboxamide formyltransferase / IMP cyclohydrolase: A1Q1_07696.

Reaction sequence 46:
1) L-Leucine <=> 4-Methyl-2-oxopentanoate. L-Leucine + 2-Oxoglutarate <=> 4-Methyl-2-oxopentanoate + L-Glutamate (R01090, EC 2.6.1.42). Catalysed by branched-chain amino acid aminotransferase: A1Q1_03407, A1Q1_05690.
2) 4-Methyl-2-oxopentanoate + Enzyme N6-(lipoyl)lysine => [Dihydrolipoyllysine-residue (2-methylpropanoyl)transferase] S-(3-methylbutanoyl)dihydrolipoyllysine. 4-Methyl-2-oxopentanoate + Thiamin diphosphate <=> 3-Methyl-1-hydroxybutyl-ThPP + CO2 (R07601, EC 1.2.4.4). Catalysed by 2-oxoisovalerate dehydrogenase E1 component subunit alpha: A1Q1_07686. Then: 3-Methyl-1-hydroxybutyl-ThPP + Enzyme N6-(lipoyl)lysine <=> [Dihydrolipoyllysine-residue (2-methylpropanoyl)transferase] S-(3-methylbutanoyl)dihydrolipoyllysine + Thiamin diphosphate (R07602, EC 1.2.4.4). Catalysed by 2-oxoisovalerate dehydrogenase E1 component subunit alpha: A1Q1_07686.
3) [Dihydrolipoyllysine-residue (2-methylpropanoyl)transferase] S-(3-methylbutanoyl)dihydrolipoyllysine <=> 3-Methylbutanoyl-CoA + Enzyme N6-(dihydrolipoyl)lysine. 3-Methylbutanoyl-CoA + Enzyme N6-(dihydrolipoyl)lysine <=> CoA + [Dihydrolipoyllysine-residue (2-methylpropanoyl)transferase] S-(3-methylbutanoyl)dihydrolipoyllysine (R04097, EC 2.3.1.168). Catalysed by 2-oxoisovalerate dehydrogenase E2 component (dihydrolipoyl transacylase): A1Q1_00444.
4) Enzyme N6-(dihydrolipoyl)lysine <=> Enzyme N6-(lipoyl)lysine. Reaction R07618 (A1Q1_08097), as in step 6 of reaction sequence 4.
5) From the product of step 3: 3-Methylbutanoyl-CoA <=> 3-Methylcrotonyl-CoA. 3-Methylbutanoyl-CoA + FAD <=> 3-Methylcrotonyl-CoA + FADH2 (R04095, EC 1.3.8.4, 1.3.8.7). Catalysed by acyl-CoA dehydrogenase: A1Q1_01716, A1Q1_04929, A1Q1_06533; isovaleryl-CoA dehydrogenase: A1Q1_03620.
6) 3-Methylcrotonyl-CoA <=> 3-Methylglutaconyl-CoA. ATP + 3-Methylcrotonyl-CoA + HCO3- <=> ADP + Orthophosphate + 3-Methylglutaconyl-CoA (R04138, EC 6.4.1.4). Catalysed by 3-methylcrotonyl-CoA carboxylase alpha subunit: A1Q1_02774; 3-methylcrotonyl-CoA carboxylase beta subunit: A1Q1_05524.
7) 3-Methylglutaconyl-CoA <=> (S)-3-Hydroxy-3-methylglutaryl-CoA. (S)-3-Hydroxy-3-methylglutaryl-CoA <=> 3-Methylglutaconyl-CoA + H2O (R02085, EC 4.2.1.18). Catalysed by methylglutaconyl-CoA hydratase: A1Q1_00722.
8) (S)-3-Hydroxy-3-methylglutaryl-CoA <=> Acetoacetate. (S)-3-Hydroxy-3-methylglutaryl-CoA <=> Acetyl-CoA + Acetoacetate (R01360, EC 4.1.3.4). Catalysed by hydroxymethylglutaryl-CoA lyase: A1Q1_02699.

Reaction sequence 47 (genes listed for only part of it):
1) L-Glutamate <=> L-Glutamyl-tRNA(Glu). tRNA(Glu) + L-Glutamate + ATP <=> L-Glutamyl-tRNA(Glu) + Diphosphate + AMP (R05578, EC 6.1.1.17). Catalysed by glutamyl-tRNA synthetase: A1Q1_00489, A1Q1_04505.
2) L-Glutamyl-tRNA(Glu) <=> (S)-4-Amino-5-oxopentanoate. Reaction R04109. No gene is listed for this step.
3) (S)-4-Amino-5-oxopentanoate <=> 5-Aminolevulinate. 5-Aminolevulinate <=> (S)-4-Amino-5-oxopentanoate (R02272, EC 5.4.3.8). Catalysed by glutamate-1-semialdehyde 2,1-aminomutase: A1Q1_01538.
4) 5-Aminolevulinate <=> Porphobilinogen. Reaction R00036 (A1Q1_06070), as in step 2 of reaction sequence 12.
5) Porphobilinogen <=> Hydroxymethylbilane. Reaction R00084 (A1Q1_03899, A1Q1_03900), as in step 3 of reaction sequence 12.
6) Hydroxymethylbilane <=> Uroporphyrinogen III. Reaction R03165 (A1Q1_01365), as in step 4 of reaction sequence 12.
7) Uroporphyrinogen III <=> Coproporphyrinogen III. Reaction R03197 (A1Q1_07354), as in step 5 of reaction sequence 12.
8) Coproporphyrinogen III <=> Protoporphyrinogen IX. Reaction R03220 (A1Q1_02033), as in step 6 of reaction sequence 12.
9) Protoporphyrinogen IX <=> Protoporphyrin. Reaction R03222 (A1Q1_01372), as in step 7 of reaction sequence 12.
10) Protoporphyrin <=> Heme. Reaction R00310 (A1Q1_00872), as in step 8 of reaction sequence 12.

Reaction sequence 48 (genes listed for only part of it):
1) 1-Phosphatidyl-D-myo-inositol <=> (GlcNAc)1 (Ino-P)1. UDP-N-acetyl-D-glucosamine + 1-Phosphatidyl-D-myo-inositol <=> UDP + G00143 (R05916, EC 2.4.1.198). Catalysed by phosphatidylinositol N-acetylglucosaminyltransferase subunit A: A1Q1_02044; phosphatidylinositol N-acetylglucosaminyltransferase subunit C: A1Q1_04281; phosphatidylinositol N-acetylglucosaminyltransferase subunit Q: A1Q1_00892.
2) (GlcNAc)1 (Ino-P)1 <=> (GlcN)1 (Ino-P)1. G00143 + H2O <=> G00144 + Acetate (R05917, EC 3.5.1.89). Catalysed by N-acetylglucosaminylphosphatidylinositol deacetylase: A1Q1_02348.
3) (GlcN)1 (Ino-P)1 <=> (GlcN)1 (Ino(acyl)-P)1. G00144 + Palmitoyl-CoA <=> G00145 + CoA (R05918, EC 2.3.-.-). Catalysed by glucosaminylphosphatidylinositol acyltransferase: A1Q1_08100.
4) (GlcN)1 (Ino(acyl)-P)1 <=> (GlcN)1 (Ino(acyl)-P)1 (Man)1. Reaction R05919. No gene is listed for this step.
5) (GlcN)1 (Ino(acyl)-P)1 (Man)1 <=> (GlcN)1 (Ino(acyl)-P)1 (Man)2. G00146 + Dolichyl phosphate D-mannose <=> G13128 + Dolichyl phosphate (R12350, EC 2.4.1.-). Catalysed by GPI mannosyltransferase 2: A1Q1_07912.
6) (GlcN)1 (Ino(acyl)-P)1 (Man)2 <=> (GlcN)1 (Ino(acyl)-P)1 (Man)2 (EtN)1 (P)1. Reaction R12351. No gene is listed for this step.
7) (GlcN)1 (Ino(acyl)-P)1 (Man)2 (EtN)1 (P)1 <=> (GlcN)1 (Ino(acyl)-P)1 (Man)3 (EtN)1 (P)1. Dolichyl phosphate D-mannose + G00148 <=> Dolichyl phosphate + G00149 (R05922, EC 2.4.1.-). Catalysed by GPI mannosyltransferase 3: A1Q1_06714.
8) (GlcN)1 (Ino(acyl)-P)1 (Man)3 (EtN)1 (P)1 <=> (GlcN)1 (Ino(acyl)-P)1 (Man)3 (EtN)2 (P)2. Phosphatidylethanolamine + G00149 <=> 1,2-Diacyl-sn-glycerol + G13044 (R08107, EC 2.7.-.-). Catalysed by GPI ethanolamine phosphate transferase 2/3 subunit F: A1Q1_04537; GPI ethanolamine phosphate transferase 3 subunit O: A1Q1_03855.
9) (GlcN)1 (Ino(acyl)-P)1 (Man)3 (EtN)2 (P)2 <=> (GlcN)1 (Ino(acyl)-P)1 (Man)3 (EtN)3 (P)3. Phosphatidylethanolamine + G13044 <=> 1,2-Diacyl-sn-glycerol + G13152 (R12702, EC 2.7.-.-). Catalysed by GPI ethanolamine phosphate transferase 2/3 subunit F: A1Q1_04537.

Reaction sequence 49 (genes listed for only part of it):
1) L-Aspartate <=> 4-Phospho-L-aspartate. Reaction R00480. No gene is listed for this step.
2) 4-Phospho-L-aspartate <=> L-Aspartate 4-semialdehyde. L-Aspartate 4-semialdehyde + Orthophosphate + NADP+ <=> 4-Phospho-L-aspartate + NADPH + H+ (R02291, EC 1.2.1.11). Catalysed by aspartate-semialdehyde dehydrogenase: A1Q1_06952.
3) L-Aspartate 4-semialdehyde <=> L-Homoserine. L-Homoserine + NAD+ <=> L-Aspartate 4-semialdehyde + NADH + H+ (R01773, EC 1.1.1.3). Catalysed by homoserine dehydrogenase: A1Q1_07896. Alternatively: L-Homoserine + NADP+ <=> L-Aspartate 4-semialdehyde + NADPH + H+ (R01775, EC 1.1.1.3). Catalysed by homoserine dehydrogenase: A1Q1_07896.
4) L-Homoserine <=> O-Succinyl-L-homoserine. Succinyl-CoA + L-Homoserine <=> CoA + O-Succinyl-L-homoserine (R01777, EC 2.3.1.46). Catalysed by homoserine O-acetyltransferase/O-succinyltransferase: A1Q1_00654.
5) O-Succinyl-L-homoserine <=> L-Cystathionine. O-Succinyl-L-homoserine + L-Cysteine <=> L-Cystathionine + Succinate (R03260, EC 2.5.1.48). Catalysed by cystathionine gamma-synthase: A1Q1_00652.
6) From the product of step 3: L-Homoserine <=> O-Phospho-L-homoserine. ATP + L-Homoserine <=> ADP + O-Phospho-L-homoserine (R01771, EC 2.7.1.39). Catalysed by homoserine kinase: A1Q1_01501.
7) O-Phospho-L-homoserine <=> L-Cystathionine. Reaction R13363. No gene is listed for this step.
8) L-Cystathionine <=> L-Homocysteine. Reaction R01286. No gene is listed for this step.
9) L-Homocysteine <=> L-Methionine. 5-Methyltetrahydropteroyltri-L-glutamate + L-Homocysteine <=> Tetrahydropteroyltri-L-glutamate + L-Methionine (R04405, EC 2.1.1.14). Catalysed by 5-methyltetrahydropteroyltriglutamate--homocysteine methyltransferase: A1Q1_04862.

Reaction sequence 50 (genes listed for only part of it):
1) L-Glutamyl-tRNA(Glu) <=> (S)-4-Amino-5-oxopentanoate. Reaction R04109. No gene is listed for this step.
2) (S)-4-Amino-5-oxopentanoate <=> 5-Aminolevulinate. Reaction R02272 (A1Q1_01538), as in step 3 of reaction sequence 47.
3) 5-Aminolevulinate <=> Porphobilinogen. Reaction R00036 (A1Q1_06070), as in step 2 of reaction sequence 12.
4) Porphobilinogen <=> Hydroxymethylbilane. Reaction R00084 (A1Q1_03899, A1Q1_03900), as in step 3 of reaction sequence 12.
5) Hydroxymethylbilane <=> Uroporphyrinogen III. Reaction R03165 (A1Q1_01365), as in step 4 of reaction sequence 12.
6) Uroporphyrinogen III <=> Coproporphyrinogen III. Reaction R03197 (A1Q1_07354), as in step 5 of reaction sequence 12.
7) Coproporphyrinogen III <=> Coproporphyrin III. Coproporphyrinogen III + 3 Oxygen <=> Coproporphyrin III + 3 Hydrogen peroxide (R04178, EC 1.3.3.15). Catalysed by protoporphyrinogen/coproporphyrinogen III oxidase: A1Q1_01372.
8) Coproporphyrin III <=> Fe-coproporphyrin III. Fe-coproporphyrin III + 2 H+ <=> Coproporphyrin III + Fe2+ (R11329, EC 4.99.1.9). Catalysed by protoporphyrin/coproporphyrin ferrochelatase: A1Q1_00872.
9) Fe-coproporphyrin III <=> Heme. Reaction R11522. No gene is listed for this step.

Reaction sequence 51 (genes listed for only part of it):
1) L-Tryptophan <=> L-Formylkynurenine. L-Tryptophan + Oxygen <=> L-Formylkynurenine (R00678, EC 1.13.11.52). Catalysed by indoleamine 2,3-dioxygenase: A1Q1_00029, A1Q1_00097.
2) L-Formylkynurenine <=> L-Kynurenine. Reaction R01959. No gene is listed for this step.
3) L-Kynurenine <=> 3-Hydroxy-L-kynurenine. L-Kynurenine + Oxygen + NADPH + H+ <=> 3-Hydroxy-L-kynurenine + NADP+ + H2O (R01960, EC 1.14.13.9). Catalysed by kynurenine 3-monooxygenase: A1Q1_07345.
4) 3-Hydroxy-L-kynurenine <=> 3-Hydroxyanthranilate. 3-Hydroxy-L-kynurenine + H2O <=> 3-Hydroxyanthranilate + L-Alanine (R02668, EC 3.7.1.3). Catalysed by kynureninase: A1Q1_03898.
5) 3-Hydroxyanthranilate <=> 2-Amino-3-carboxymuconate semialdehyde. 3-Hydroxyanthranilate + Oxygen <=> 2-Amino-3-carboxymuconate semialdehyde (R02665, EC 1.13.11.6). Catalysed by 3-hydroxyanthranilate 3,4-dioxygenase: A1Q1_00077.
6) 2-Amino-3-carboxymuconate semialdehyde <=> Quinolinate. Quinolinate + H2O <=> 2-Amino-3-carboxymuconate semialdehyde (R04293). Non-enzymatic.
7) Quinolinate <=> Nicotinate D-ribonucleotide. Nicotinate D-ribonucleotide + Diphosphate + CO2 <=> Quinolinate + 5-Phospho-alpha-D-ribose 1-diphosphate (R03348, EC 2.4.2.19). Catalysed by nicotinate-nucleotide pyrophosphorylase (carboxylating): A1Q1_01874.
8) Nicotinate D-ribonucleotide <=> Deamino-NAD+. ATP + Nicotinate D-ribonucleotide <=> Diphosphate + Deamino-NAD+ (R03005, EC 2.7.7.1, 2.7.7.18). Catalysed by nicotinamide mononucleotide adenylyltransferase: A1Q1_04430; nicotinamide-nucleotide adenylyltransferase: A1Q1_07760.
9) Deamino-NAD+ <=> NAD+. ATP + Deamino-NAD+ + L-Glutamine + H2O <=> AMP + Diphosphate + NAD+ + L-Glutamate (R00257, EC 6.3.5.1). Catalysed by NAD+ synthase (glutamine-hydrolysing): A1Q1_04714.

Reaction sequence 52 (genes listed for only part of it):
1) L-Glutamine <=> Carbamoyl phosphate. 2 ATP + L-Glutamine + HCO3- + H2O <=> 2 ADP + Orthophosphate + L-Glutamate + Carbamoyl phosphate (R00575, EC 6.3.5.5). Catalysed by carbamoyl-phosphate synthase large subunit: A1Q1_01536; carbamoyl-phosphate synthase small subunit: A1Q1_03687.
2) Carbamoyl phosphate <=> N-Carbamoyl-L-aspartate. Reaction R01397. No gene is listed for this step.
3) N-Carbamoyl-L-aspartate <=> (S)-Dihydroorotate. (S)-Dihydroorotate + H2O <=> N-Carbamoyl-L-aspartate (R01993, EC 3.5.2.3). Catalysed by dihydroorotase: A1Q1_02998.
4) (S)-Dihydroorotate <=> Orotate. (S)-Dihydroorotate + Fumarate <=> Orotate + Succinate (R01867, EC 1.3.98.1). Catalysed by dihydroorotate dehydrogenase (fumarate): A1Q1_07191. Alternatively: (S)-Dihydroorotate + Quinone <=> Orotate + Hydroquinone (R01868, EC 1.3.5.2). Catalysed by dihydroorotate dehydrogenase: A1Q1_07911.
5) Orotate + 5-Phospho-alpha-D-ribose 1-diphosphate <=> Orotidine 5'-phosphate. Orotidine 5'-phosphate + Diphosphate <=> Orotate + 5-Phospho-alpha-D-ribose 1-diphosphate (R01870, EC 2.4.2.10). Catalysed by orotate phosphoribosyltransferase: A1Q1_01336.
6) Orotidine 5'-phosphate <=> UMP. Orotidine 5'-phosphate <=> UMP + CO2 (R00965, EC 4.1.1.23). Catalysed by orotidine-5'-phosphate decarboxylase: A1Q1_00953.

Reaction sequence 53 (genes listed for only part of it):
1) Acetyl-CoA <=> Acetoacetyl-CoA. Reaction R00238 (A1Q1_05989, A1Q1_00430, A1Q1_01190, A1Q1_03408, A1Q1_03577, A1Q1_06332, A1Q1_06590), as in step 28 of reaction sequence 2.
2) Acetoacetyl-CoA + Acetyl-CoA <=> (S)-3-Hydroxy-3-methylglutaryl-CoA. (S)-3-Hydroxy-3-methylglutaryl-CoA + CoA <=> Acetyl-CoA + H2O + Acetoacetyl-CoA (R01978, EC 2.3.3.10). Catalysed by hydroxymethylglutaryl-CoA synthase: A1Q1_00062.
3) (S)-3-Hydroxy-3-methylglutaryl-CoA <=> (R)-Mevalonate. (R)-Mevalonate + CoA + 2 NADP+ <=> (S)-3-Hydroxy-3-methylglutaryl-CoA + 2 NADPH + 2 H+ (R02082, EC 1.1.1.34). Catalysed by hydroxymethylglutaryl-CoA reductase (NADPH): A1Q1_01564.
4) (R)-Mevalonate <=> (R)-5-Phosphomevalonate. Reaction R02245. No gene is listed for this step.
5) (R)-5-Phosphomevalonate <=> (R)-5-Diphosphomevalonate. ATP + (R)-5-Phosphomevalonate <=> ADP + (R)-5-Diphosphomevalonate (R03245, EC 2.7.4.2). Catalysed by phosphomevalonate kinase: A1Q1_07704.
6) (R)-5-Diphosphomevalonate <=> Isopentenyl diphosphate. ATP + (R)-5-Diphosphomevalonate <=> ADP + Orthophosphate + Isopentenyl diphosphate + CO2 (R01121, EC 4.1.1.33). Catalysed by diphosphomevalonate decarboxylase: A1Q1_07715.
7) Isopentenyl diphosphate <=> Dimethylallyl diphosphate (R01123, EC 5.3.3.2). Catalysed by isopentenyl-diphosphate Delta-isomerase: A1Q1_07890.

Reaction sequence 54 (genes listed for only part of it):
1) L-Glutamyl-tRNA(Glu) <=> (S)-4-Amino-5-oxopentanoate. Reaction R04109. No gene is listed for this step.
2) (S)-4-Amino-5-oxopentanoate <=> 5-Aminolevulinate. Reaction R02272 (A1Q1_01538), as in step 3 of reaction sequence 47.
3) 5-Aminolevulinate <=> Porphobilinogen. Reaction R00036 (A1Q1_06070), as in step 2 of reaction sequence 12.
4) Porphobilinogen <=> Hydroxymethylbilane. Reaction R00084 (A1Q1_03899, A1Q1_03900), as in step 3 of reaction sequence 12.
5) Hydroxymethylbilane <=> Uroporphyrinogen III. Reaction R03165 (A1Q1_01365), as in step 4 of reaction sequence 12.
6) Uroporphyrinogen III <=> Precorrin 2. Reaction R03194. No gene is listed for this step.
7) Precorrin 2 <=> Sirohydrochlorin. Precorrin 2 + NAD+ <=> Sirohydrochlorin + NADH + H+ (R03947, EC 1.3.1.76). Catalysed by precorrin-2 dehydrogenase / sirohydrochlorin ferrochelatase: A1Q1_04432.
8) Sirohydrochlorin <=> Siroheme. Siroheme + 2 H+ <=> Fe2+ + Sirohydrochlorin (R02864, EC 4.99.1.4). Catalysed by precorrin-2 dehydrogenase / sirohydrochlorin ferrochelatase: A1Q1_04432.

This pathway is Metabolic pathways - Trichosporon asahii var. asahii.
KEGG pathway tasa01100
